Glyoxylate and dicarboxylate metabolism in Sphingomonas sp. Leaf357
Subsystem of Sphingomonas_sp__Leaf357_SEED_model (roschlec/phdproject), a genome-scale metabolic model of Sphingomonas sp. Leaf357. It holds 14 reactions and 29 genes.
The model file names no subsystems; reactions are grouped by the subsystem or pathway that their identifiers have in BiGG, VMH, KEGG or MetaCyc, so a group may be only a fragment of its pathway.

1. Glycerate NAD oxidoreductase, EC 1.1.1.60
   NAD + Glycerate <=> NADH + H+ + Tartronate semialdehyde  (cytosol_0)
   Genes: fig|1736350.4.peg.3398 or fig|1736350.4.peg.3398

2. Glycerate NADP oxidoreductase, EC 1.1.1.60
   NADP + Glycerate <=> NADPH + H+ + Tartronate semialdehyde  (cytosol_0)
   Genes: fig|1736350.4.peg.3398 or fig|1736350.4.peg.3398

3. isocitrate glyoxylate lyase succinate forming, EC 4.1.3.1
   Isocitrate <=> Succinate + Glyoxalate  (cytosol_0)
   Genes: fig|1736350.4.peg.1533 or fig|1736350.4.peg.1944

4. Glycolate:NADP+ oxidoreductase, EC 1.1.1.26, 1.1.1.79
   NADP + Glycolate <=> NADPH + Glyoxalate + H+  (cytosol_0)
   Genes: fig|1736350.4.peg.3623 and fig|1736350.4.peg.3623

5. Glycolate:NAD+ oxidoreductase, EC 1.1.1.26, 1.1.1.29, 1.1.99.14
   NAD + Glycolate <=> NADH + Glyoxalate + H+  (cytosol_0)
   Genes: (fig|1736350.4.peg.3623 and fig|1736350.4.peg.3623) or fig|1736350.4.peg.3623

6. 4 hydroxy 2 oxoglutarate glyoxylate lyase pyruvate forming, EC 4.1.3.16, 4.1.3.42
   4-Hydroxy-2-oxoglutarate <=> Pyruvate + Glyoxalate  (cytosol_0)
   Genes: (fig|1736350.4.peg.2453 and fig|1736350.4.peg.2453) or fig|1736350.4.peg.2453

7. rxn03440, EC 4.2.1.148
   L-erythro-3-Methylmalyl-CoA <=> H2O + Mesaconyl-CoA  (cytosol_0)
   Genes: fig|1736350.4.peg.1315 or fig|1736350.4.peg.1025 or fig|1736350.4.peg.1036 or fig|1736350.4.peg.3292 or fig|1736350.4.peg.1607 or fig|1736350.4.peg.895 or fig|1736350.4.peg.890 or fig|1736350.4.peg.1536 or fig|1736350.4.peg.963 or fig|1736350.4.peg.2478 or fig|1736350.4.peg.1207 or fig|1736350.4.peg.3007 or fig|1736350.4.peg.2047

8. 3 Hydroxybutanoyl CoA NADP oxidoreductase, EC 1.1.1.36
   NADP + (R)-3-Hydroxybutanoyl-CoA <=> NADPH + H+ + Acetoacetyl-CoA  (cytosol_0)
   Genes: (fig|1736350.4.peg.236 or fig|1736350.4.peg.1758) or (fig|1736350.4.peg.236 or fig|1736350.4.peg.1758)

9. hydrogen-peroxide:hydrogen-peroxide oxidoreductase, EC 1.11.1.21, 1.11.1.6
   2 H2O2 => 2 H2O + O2  (cytosol_0)
   Genes: (fig|1736350.4.peg.1231 or fig|1736350.4.peg.726 or fig|1736350.4.peg.1055) or (fig|1736350.4.peg.726 or fig|1736350.4.peg.1055 or fig|1736350.4.peg.1231)

10. 10-Formyltetrahydrofolate amidohydrolase, EC 3.5.1.10
   H2O + 10-Formyltetrahydrofolate => Formate + H+ + Tetrahydrofolate  (cytosol_0)
   Genes: fig|1736350.4.peg.2549

11. Formate:NAD+ oxidoreductase, EC 1.17.1.9, 1.2.1.2
   NAD + Formate => NADH + CO2  (cytosol_0)
   Genes: fig|1736350.4.peg.722 or fig|1736350.4.peg.721

12. glycine synthase, EC 1.4.4.2, 1.8.1.4, 2.1.2.10
   NAD + Glycine + Tetrahydrofolate <=> NADH + CO2 + NH3 + 5-10-Methylenetetrahydrofolate  (cytosol_0)
   Genes: fig|1736350.4.peg.2390

13. 2-Phosphoglycolate phosphohydrolase, EC 3.1.3.18
   H2O + 2-Phosphoglycolate => Phosphate + Glycolate  (cytosol_0)
   Genes: fig|1736350.4.peg.654 or fig|1736350.4.peg.1774

14. glycolaldehyde:NAD+ oxidoreductase, EC 1.2.1.21
   Glycolaldehyde + NAD + H2O => 2 H+ + Glycolate + NADH  (cytosol_0)
   Genes: unknown gene

Genes: fig|1736350.4.peg.3398, fig|1736350.4.peg.1533, fig|1736350.4.peg.1944, fig|1736350.4.peg.1315, fig|1736350.4.peg.1025, fig|1736350.4.peg.1036, fig|1736350.4.peg.3292, fig|1736350.4.peg.1607, fig|1736350.4.peg.895, fig|1736350.4.peg.890, fig|1736350.4.peg.1536, fig|1736350.4.peg.963, fig|1736350.4.peg.2478, fig|1736350.4.peg.1207, fig|1736350.4.peg.3007, fig|1736350.4.peg.2047, fig|1736350.4.peg.3623, fig|1736350.4.peg.236, fig|1736350.4.peg.1758, fig|1736350.4.peg.1231, fig|1736350.4.peg.726, fig|1736350.4.peg.1055, fig|1736350.4.peg.2390, fig|1736350.4.peg.2453, fig|1736350.4.peg.2549, fig|1736350.4.peg.722, fig|1736350.4.peg.721, fig|1736350.4.peg.654, fig|1736350.4.peg.1774